Cholesterol metabolism in Pseudomonas aeruginosa B136 33
Subsystem of AGORA2 Pseudomonas aeruginosa B136 33, a genome-scale metabolic model of Pseudomonas aeruginosa B136 33, version 2.01. It holds 4 reactions and 4 genes.
Reactions are grouped by the subsystem they have in other AGORA2 strains.

1. Dimethylallyltranstransferase (DMATT), EC 2.5.1.1
   Dimethylallyl diphosphate + Isopentenyl diphosphate -> Geranyl diphosphate + Diphosphate  (cytoplasm)
   Genes: unknown genes and G655_RS04495 and unknown gene

2. Geranyltranstransferase (GRTT), EC 2.5.1.10
   Geranyl diphosphate + Isopentenyl diphosphate -> Farnesyl diphosphate + Diphosphate  (cytoplasm)
   Genes: unknown genes and G655_RS04495 and unknown gene) or G655_RS04495

3. Farnesyltranstransferase (Trans, Trans, Cis-Geranylgeranyl Diphosphate-Generating) (FT), EC 2.5.1.-
   Farnesyl diphosphate + Isopentenyl diphosphate -> Diphosphate + trans,trans,cis-Geranylgeranyl diphosphate  (cytoplasm)
   Genes: G655_RS06575

4. (S)-2,3-epoxysqualene synthase (SSQEPXS), EC 5.4.99.7
   lanosterol -> (S)-2,3-epoxysqualene  (cytoplasm)
   Genes: G655_RS12555 or WP_003139111.1